Selenocompound metabolism in Helicobacter pylori ELS37
Subsystem of Path2Models BMID000000141035, a genome-scale metabolic model of Helicobacter pylori ELS37. It holds 5 reactions and 5 genes.
The model assigns no subsystems; reactions are grouped by the KEGG pathway of their KEGG reaction, so a group may be only a fragment of its pathway. Arrows are two-way because the pipeline did not curate directions.

reaction | equation | compartment | EC | gene rule | PMID
Hydrogen selenide:NADP+ oxidoreductase | 2 H(+) + 3 H2O + 3 NADP(+) + hydrogen selenide <-> 5 H(+) + selenous acid + 3 NADPH | intracellular | 1.8.1.2, 1.8.1.9 | HPELS_02390 or HPELS_06035 | -
Selenomethionine:tRNAMet ligase (AMP-forming) | diphosphate(3-) + AMP + Sem-tRNA(Met) <-> L-selenomethionine + ATP + tRNA(Met) | intracellular | 6.1.1.10 | HPELS_01500 | -
selenophosphate:L-seryl-tRNASec selenium transferase | H(+) + phosphate + L-selenocysteinyl-tRNA(Sec) <-> selenophosphate + L-seryl-tRNA(Sec) | intracellular | 2.9.1.1 | HPELS_07795 | -
Selenocystathionine L-homocysteine-lyase (deaminating) | 2 H(+) + NH4(+) + pyruvate + selenohomocysteine <-> 2 H(+) + L-selenocystathionine + H2O | intracellular | 4.4.1.8 | HPELS_00560 | -
methaneselenol:NADP+ oxidoreductase | 2 H2O + 2 NADP(+) + methylselenol <-> 2 H(+) + Methylselenic acid + 2 NADPH | intracellular | 1.8.1.9 | HPELS_02390 or HPELS_06035 | -

Genes: HPELS_02390, HPELS_06035, HPELS_01500, HPELS_07795, HPELS_00560